One subsystem of EMBL GEMs Wolbachia endosymbiont of Onchocerca ochengi wOo, a genome-scale metabolic model of Wolbachia endosymbiont of Onchocerca ochengi wOo: 8 reactions and 7 genes.
The model file names no subsystems; reactions are grouped by the subsystem or pathway that their identifiers have in BiGG, VMH, KEGG or MetaCyc, so a group may be only a fragment of its pathway.

reaction | equation | compartment | EC | gene rule | PMID
Oxoglutarate dehydrogenase (dihydrolipoamide S-succinyltransferase) | CoA + S Succinyldihydrolipoamide -> Succinyl-CoA + Dihydrolipoamide | cytosol | 2.3.1.61 | WP_014868821.1 | -
Succinyl-CoA synthetase (ADP-forming) | ATP + CoA + Succinate <-> ADP + Phosphate + Succinyl-CoA | cytosol | 6.2.1.5 | WP_014869223.1 and WP_014869224.1 | -
Fumarase | Fumarate + H2O <-> L-Malate | cytosol | 4.2.1.2 | WP_014868748.1 | -
Malate dehydrogenase | L-Malate + NAD+ <-> H+ + NADH + Oxaloacetate | cytosol | 1.1.1.37 | WP_014869118.1 | -
Citrate synthase | Acetyl-CoA + H2O + Oxaloacetate -> Citrate + CoA + H+ | cytosol | 2.3.3.3 | WP_014869230.1 | -
Aconitase | Citrate <-> Isocitrate | cytosol | 4.2.1.3 | WP_014869162.1 | -
Aconitase (half-reaction B, Isocitrate hydro-lyase) | Cis-Aconitate + H2O <-> Isocitrate | cytosol | 4.2.1.3 | WP_014869162.1 | -
Aconitase (half-reaction A, Citrate hydro-lyase) | Citrate <-> Cis-Aconitate + H2O | cytosol | 4.2.1.3 | WP_014869162.1 | -

Subsystem: Citric Acid Cycle